Cyanoamino acid metabolism in Deinococcus deserti (strain VCD115 / DSM 17065 / LMG 22923)
Subsystem of Path2Models BMID000000140386, a genome-scale metabolic model of Deinococcus deserti (strain VCD115 / DSM 17065 / LMG 22923). It holds 13 reactions and 16 genes.
The model assigns no subsystems; reactions are grouped by the KEGG pathway of their KEGG reaction, so a group may be only a fragment of its pathway. Arrows are two-way because the pipeline did not curate directions.

- (6R)-5,10-methylenetetrahydrofolate + H2O + glycine <=> L-serine + (6S)-5,6,7,8-tetrahydrofolate in the intracellular. 5,10-Methylenetetrahydrofolate:glycine hydroxymethyltransferase (EC 2.1.2.1), encoded by Deide_20930 or Deide_04960 or MetaCyc_GHOM_3157_MONOMER or MetaCyc_GHOM_1053_MONOMER or MetaCyc_GHOM_2383_MONOMER.
- H2O + gamma-Glutamyl-beta-cyanoalanine <=> H(+) + 3-cyano-L-alaninate + L-glutamate in the intracellular. (5-Glutamyl)-peptide:amino-acid 5-glutamyltransferase (EC 2.3.2.2), encoded by Deide_1p01510.
- H2O + gamma-glutamyl-beta-aminopropiononitrile <=> β-aminopropionitrile + L-glutamate in the intracellular. gamma-Glutamyl-beta-aminopropiononitrile amidohydrolase (EC 2.3.2.2), encoded by Deide_1p01510.
- H2O + linamarin <=> beta-D-glucose + 2-hydroxy-2-methylpropanenitrile in the intracellular. RXN-5341.c (EC 3.2.1.21), encoded by Deide_00550 or MetaCyc_GHOM_60_MONOMER.
- beta-D-glucose + (2R)-2-hydroxy-2-methylbutanenitrile <=> lotaustralin + H2O in the intracellular. RXN-9674.c (EC 3.2.1.21), encoded by Deide_00550 or MetaCyc_GHOM_60_MONOMER.
- H2O + dhurrin <=> beta-D-glucose + (S)-4-hydroxymandelonitrile in the intracellular. RXN-9588.c (EC 3.2.1.-, 3.2.1.21), encoded by Deide_00550.
- H2O + (R)-amygdalin <=> (R)-prunasin + D-glucopyranose in the intracellular. amygdalin beta-glucosidase (EC 3.2.1.117, 3.2.1.21), encoded by Deide_00550.
- H2O + (R)-prunasin <=> mandelonitrile + D-glucopyranose in the intracellular. (R)-Prunasin beta-D-glucohydrolase (EC 3.2.1.118, 3.2.1.21), encoded by Deide_00550.
- H2O + N,N-dihydroxy-L-phenylalaninate + NADP(+) <=> H(+) + N-hydroxy-L-phenylalaninate + dioxygen + NADPH in the intracellular. N-hydroxy-L-phenylalanine,NADPH:oxygen oxidoreductase (N-hydroxylating) (EC 1.14.13.124), no gene assigned.
- H2O + N-hydroxy-L-phenylalaninate + NADP(+) <=> dioxygen + NADPH + L-phenylalanine in the intracellular. L-phenylalanine,NADPH:oxygen oxidoreductase (N-hydroxylating) (EC 1.14.13.124), no gene assigned.
- formamide + H2O <=> NH4(+) + formate in the intracellular. Formamide amidohydrolase (EC 3.5.1.49), encoded by MetaCyc_GHOM_3341_MONOMER or MetaCyc_GHOM_3215_MONOMER.
- NH4(+) + L-aspartate(1-) <=> L-asparagine zwitterion + H2O in the intracellular. L-Asparagine amidohydrolase (EC 3.5.1.1, 3.5.1.38, 3.5.5.4), encoded by Deide_01530 or Deide_20310 or MetaCyc_GHOM_3413_MONOMER or MetaCyc_GHOM_179_MONOMER or MetaCyc_GHOM_495_MONOMER.
- H(+) + diphosphate(3-) + AMP + L-asparagine zwitterion <=> NH4(+) + ATP + L-aspartate(1-) in the intracellular. L-aspartate:ammonia ligase (AMP-forming) (EC 6.3.1.1, 6.3.5.4), encoded by Deide_01530 or Deide_20310 or MetaCyc_GHOM_2300_MONOMER.

Genes: Deide_01530, Deide_20310, MetaCyc_GHOM_3413_MONOMER, MetaCyc_GHOM_179_MONOMER, MetaCyc_GHOM_495_MONOMER, Deide_20930, Deide_04960, MetaCyc_GHOM_3157_MONOMER, MetaCyc_GHOM_1053_MONOMER, MetaCyc_GHOM_2383_MONOMER, Deide_1p01510, Deide_00550, MetaCyc_GHOM_60_MONOMER, MetaCyc_GHOM_2300_MONOMER, MetaCyc_GHOM_3341_MONOMER, MetaCyc_GHOM_3215_MONOMER